One subsystem of E. coli iJR904 (bioasp/meneco-pp), a genome-scale metabolic model of an organism or community that the file does not name: 54 reactions.
The model file names no subsystems; reactions are grouped by the subsystem or pathway that their identifiers have in BiGG, VMH, KEGG or MetaCyc, so a group may be only a fragment of its pathway.

1. L-alanine transport via ABC system
   ala-L [extraorganism] + ATP C10H12N5O13P3 [cytosol] + H2O [cytosol] → ADP C10H12N5O10P2 [cytosol] + H+ [cytosol] + ala-L [cytosol] + Phosphate [cytosol]

2. L-arabinose transport via ABC system, EC 3.6.3.17
   arab-L [extraorganism] + ATP C10H12N5O13P3 [cytosol] + H2O [cytosol] → ADP C10H12N5O10P2 [cytosol] + H+ [cytosol] + Phosphate [cytosol] + arab-L [cytosol]

3. L-arabinose transport via proton symport
   arab-L [extraorganism] + H+ [extraorganism] ⇌ H+ [cytosol] + arab-L [cytosol]

4. Cytosine transport in via proton symport
   Cytosine [extraorganism] + H+ [extraorganism] → H+ [cytosol] + Cytosine [cytosol]

5. L-cysteine transport via ABC system, EC 3.6.3.21
   ATP C10H12N5O13P3 [cytosol] + cys-L [extraorganism] + H2O [cytosol] → ADP C10H12N5O10P2 [cytosol] + H+ [cytosol] + cys-L [cytosol] + Phosphate [cytosol]

6. Cytidine transport in via proton symport
   Cytidine [extraorganism] + H+ [extraorganism] → H+ [cytosol] + Cytidine [cytosol]

7. D-alanine transport via proton symport
   ala-D [extraorganism] + H+ [extraorganism] ⇌ H+ [cytosol] + ala-D [cytosol]

8. Dihydroxyacetone transport via facilitated diffusion
   Dihydroxyacetone [extraorganism] ⇌ Dihydroxyacetone [cytosol]

9. Iron (II) transport via ABC system
   ATP C10H12N5O13P3 [cytosol] + Fe2+ [extraorganism] + H2O [cytosol] → ADP C10H12N5O10P2 [cytosol] + H+ [cytosol] + Phosphate [cytosol] + Fe2+ [cytosol]

10. D-fructose transport via PEP:Pyr PTS
   D-Fructose [extraorganism] + Phosphoenolpyruvate [cytosol] → Pyruvate [cytosol] + D-Fructose 1-phosphate [cytosol]

11. Galactitol transport via PEP:Pyr PTS
   Galactitol [extraorganism] + Phosphoenolpyruvate [cytosol] → Pyruvate [cytosol] + Galactitol 1-phosphate [cytosol]

12. D-galacturonate transport via proton symport, reversible
   D-Galacturonate [extraorganism] + H+ [extraorganism] ⇌ D-Galacturonate [cytosol] + H+ [cytosol]

13. D galactose transport in via proton symport
   D-Galactose [extraorganism] + H+ [extraorganism] → H+ [cytosol] + D-Galactose [cytosol]

14. D-glucuronate transport via proton symport, reversible
   D-Glucuronate [extraorganism] + H+ [extraorganism] ⇌ H+ [cytosol] + D-Glucuronate [cytosol]

15. D-glucose transport via PEP:Pyr PTS
   glc-D [extraorganism] + Phosphoenolpyruvate [cytosol] → Pyruvate [cytosol] + D-Glucose 6-phosphate [cytosol]

16. L-glutamine transport via ABC system, EC 3.6.3.21
   ATP C10H12N5O13P3 [cytosol] + gln-L [extraorganism] + H2O [cytosol] → ADP C10H12N5O10P2 [cytosol] + H+ [cytosol] + Phosphate [cytosol] + gln-L [cytosol]

17. L-glutamate transport via ABC system, EC 3.6.3.21
   ATP C10H12N5O13P3 [cytosol] + glu-L [extraorganism] + H2O [cytosol] → ADP C10H12N5O10P2 [cytosol] + H+ [cytosol] + glu-L [cytosol] + Phosphate [cytosol]

18. L glutamate transport via proton symport  reversible
   glu-L [extraorganism] + H+ [extraorganism] ⇌ H+ [cytosol] + glu-L [cytosol]

19. Glycerol-3-phosphate : phosphate antiporter
   Glycerol 3-phosphate [extraorganism] + Phosphate [cytosol] → Phosphate [extraorganism] + Glycerol 3-phosphate [cytosol]

20. Hexadecanoate transport via proton symport
   H+ [extraorganism] + Hexadecanoate (n-C16:0) [extraorganism] → H+ [cytosol] + Hexadecanoate (n-C16:0) [cytosol]

21. L histidine reversible transport via proton symport
   H+ [extraorganism] + his-L [extraorganism] ⇌ H+ [cytosol] + his-L [cytosol]

22. L-isoleucine transport via ABC system
   ATP C10H12N5O13P3 [cytosol] + H2O [cytosol] + ile-L [extraorganism] → ADP C10H12N5O10P2 [cytosol] + H+ [cytosol] + Phosphate [cytosol] + ile-L [cytosol]

23. L isoleucine reversible transport via proton symport
   H+ [extraorganism] + ile-L [extraorganism] ⇌ H+ [cytosol] + ile-L [cytosol]

24. Potassium ABC transporter, EC 3.6.3.10, 3.6.3.12
   ATP C10H12N5O13P3 [cytosol] + H2O [cytosol] + Potassium [extraorganism] → ADP C10H12N5O10P2 [cytosol] + H+ [cytosol] + Phosphate [cytosol] + Potassium [cytosol]

25. L-leucine transport via ABC system
   ATP C10H12N5O13P3 [cytosol] + H2O [cytosol] + leu-L [extraorganism] → leu-L [cytosol] + ADP C10H12N5O10P2 [cytosol] + H+ [cytosol] + Phosphate [cytosol]

26. L leucine reversible transport via proton symport
   H+ [extraorganism] + leu-L [extraorganism] ⇌ leu-L [cytosol] + H+ [cytosol]

27. Maltohexaose transport via ABC system
   ATP C10H12N5O13P3 [cytosol] + H2O [cytosol] + Maltohexaose [extraorganism] → Maltohexaose [cytosol] + ADP C10H12N5O10P2 [cytosol] + H+ [cytosol] + Phosphate [cytosol]

28. Maltotriose transport via ABC system, EC 3.6.3
   ATP C10H12N5O13P3 [cytosol] + H2O [cytosol] + Maltotriose C18H32O16 [extraorganism] → ADP C10H12N5O10P2 [cytosol] + Maltotriose C18H32O16 [cytosol] + H+ [cytosol] + Phosphate [cytosol]

29. Maltose transport via ABC system, EC 3.6.3.19
   ATP C10H12N5O13P3 [cytosol] + H2O [cytosol] + Maltose C12H22O11 [extraorganism] → ADP C10H12N5O10P2 [cytosol] + H+ [cytosol] + Phosphate [cytosol] + Maltose C12H22O11 [cytosol]

30. D-mannose transport via PEP:Pyr PTS
   D-Mannose [extraorganism] + Phosphoenolpyruvate [cytosol] → Pyruvate [cytosol] + D-Mannose 6-phosphate [cytosol]

31. D-methionine transport via ABC system
   ATP C10H12N5O13P3 [cytosol] + H2O [cytosol] + met-D [extraorganism] → ADP C10H12N5O10P2 [cytosol] + H+ [cytosol] + Phosphate [cytosol] + met-D [cytosol]

32. L-methionine transport via ABC system
   ATP C10H12N5O13P3 [cytosol] + H2O [cytosol] + met-L [extraorganism] → ADP C10H12N5O10P2 [cytosol] + H+ [cytosol] + Phosphate [cytosol] + met-L [cytosol]

33. Mannitol transport via PEP:Pyr PTS
   D-Mannitol [extraorganism] + Phosphoenolpyruvate [cytosol] → Pyruvate [cytosol] + D-Mannitol 1-phosphate [cytosol]

34. Nitrite transport in via proton symport, reversible
   H+ [extraorganism] + Nitrite [extraorganism] ⇌ Nitrite [cytosol] + H+ [cytosol]

35. Octadecanoate transport via proton symport
   H+ [extraorganism] + Octadecanoate (n-C18:0) [extraorganism] → H+ [cytosol] + Octadecanoate (n-C18:0) [cytosol]

36. L phenylalanine reversible transport via proton symport
   H+ [extraorganism] + phe-L [extraorganism] ⇌ H+ [cytosol] + phe-L [cytosol]

37. Phosphate transport via ABC system, EC 3.6.3.27
   ATP C10H12N5O13P3 [cytosol] + H2O [cytosol] + Phosphate [extraorganism] → ADP C10H12N5O10P2 [cytosol] + H+ [cytosol] + 2 Phosphate [cytosol]

38. L-proline transport via ABC system
   ATP C10H12N5O13P3 [cytosol] + H2O [cytosol] + pro-L [extraorganism] → ADP C10H12N5O10P2 [cytosol] + pro-L [cytosol] + H+ [cytosol] + Phosphate [cytosol]

39. Putrescine transport via ABC system, EC 3.6.3.31
   ATP C10H12N5O13P3 [cytosol] + H2O [cytosol] + Putrescine [extraorganism] → Putrescine [cytosol] + ADP C10H12N5O10P2 [cytosol] + H+ [cytosol] + Phosphate [cytosol]

40. L serine reversible transport via proton symport
   H+ [extraorganism] + ser-L [extraorganism] ⇌ H+ [cytosol] + ser-L [cytosol]

41. SUCCt2b
   H+ [cytosol] + Succinate [cytosol] → H+ [extraorganism] + Succinate [extraorganism]

42. Sucrose transport via PEP:Pyr PTS
   Phosphoenolpyruvate [cytosol] + Sucrose C12H22O11 [extraorganism] → Pyruvate [cytosol] + Sucrose 6-phosphate [cytosol]

43. Thymidine transport in via proton symport
   H+ [extraorganism] + Thymidine C10H14N2O5 [extraorganism] → Thymidine C10H14N2O5 [cytosol] + H+ [cytosol]

44. Thiamine transport via ABC system
   ATP C10H12N5O13P3 [cytosol] + H2O [cytosol] + Thiamin [extraorganism] → ADP C10H12N5O10P2 [cytosol] + H+ [cytosol] + Thiamin [cytosol] + Phosphate [cytosol]

45. L threonine reversible transport via proton symport
   H+ [extraorganism] + thr-L [extraorganism] ⇌ thr-L [cytosol] + H+ [cytosol]

46. L tryptophan reversible transport via proton symport
   H+ [extraorganism] + trp-L [extraorganism] ⇌ trp-L [cytosol] + H+ [cytosol]

47. Thiosulfate transport via ABC system, EC 3.6.3.25
   ATP C10H12N5O13P3 [cytosol] + H2O [cytosol] + Thiosulfate [extraorganism] → ADP C10H12N5O10P2 [cytosol] + H+ [cytosol] + Phosphate [cytosol] + Thiosulfate [cytosol]

48. Tetradecanoate transport via proton symport
   H+ [extraorganism] + Tetradecanoate (n-C14:0) [extraorganism] → H+ [cytosol] + Tetradecanoate (n-C14:0) [cytosol]

49. L tyrosine reversible transport via proton symport
   H+ [extraorganism] + tyr-L [extraorganism] ⇌ tyr-L [cytosol] + H+ [cytosol]

50. Uracil transport in via proton symport
   H+ [extraorganism] + Uracil [extraorganism] → H+ [cytosol] + Uracil [cytosol]

51. L-valine transport via ABC system
   ATP C10H12N5O13P3 [cytosol] + H2O [cytosol] + val-L [extraorganism] → ADP C10H12N5O10P2 [cytosol] + H+ [cytosol] + val-L [cytosol] + Phosphate [cytosol]

52. L valine reversible transport via proton symport
   H+ [extraorganism] + val-L [extraorganism] ⇌ H+ [cytosol] + val-L [cytosol]

53. D-xylose transport via ABC system
   ATP C10H12N5O13P3 [cytosol] + H2O [cytosol] + xyl-D [extraorganism] → ADP C10H12N5O10P2 [cytosol] + H+ [cytosol] + xyl-D [cytosol] + Phosphate [cytosol]

54. D-xylose transport in via proton symport
   H+ [extraorganism] + xyl-D [extraorganism] → H+ [cytosol] + xyl-D [cytosol]

Subsystem: Transport